One subsystem of SRR9206189.asm1 (Gibbons-Lab/2021_microbiome_course_data), a genome-scale metabolic model of an organism or community that the file does not name: 7 reactions and 1 gene.
The model file names no subsystems; reactions are grouped by the subsystem or pathway that their identifiers have in BiGG, VMH, KEGG or MetaCyc, so a group may be only a fragment of its pathway.

1. Acetamide transport, extracellular
   Acetamide [extracellular space] → Acetamide [cytosol]

2. AM2Et
   2-Aminoethylphosphonate [extracellular space] → 2-Aminoethylphosphonate [cytosol]

3. Release of biotin across the basolatral membrane
   Biotin [cytosol] ⇌ Biotin [extracellular space]

4. DH23t
   2,3-Dihydroxybenzoate [cytosol] + H+ [cytosol] → 2,3-dihydroxybenzoate [extracellular space]

5. HAMt
   Hydroxylamine [extracellular space] → Hydroxylamine [cytosol]

6. IBTOLt
   Isobutanol [cytosol] → Isobutanol [extracellular space]

7. Inorganic phosphate exchange, diffusion
   Phosphate [cytosol] → Phosphate [extracellular space]
   Genes: k141_127_34

Subsystem: Transport of unknown mechanism